One subsystem of AGORA2 Escherichia coli 96 0428, a genome-scale metabolic model of Escherichia coli 96 0428, version 2.01: 21 reactions and 21 genes.

1. acetyl-CoA C-acyltransferase (butanoyl-CoA) (r), EC 2.3.1.16
   Acetyl-CoA + Butanoyl-CoA ⇌ 3-Oxohexanoyl-CoA + CoA  (cytosol)
   Genes: (BE38_RS02140 or BE38_RS09650) or (WP_000656027.1 or BE38_RS02140 or BE38_RS09650 or BE38_RS07360)

2. acetyl-CoA C-acyltransferase (hexanoyl-CoA) (r), EC 2.3.1.16
   Acetyl-CoA + Hexanoyl-CoA (n-C6:0CoA) ⇌ 3-Oxooctanoyl-CoA + CoA  (cytosol)
   Genes: BE38_RS09650 or BE38_RS02140

3. acetyl-CoA C-acyltransferase (octanoyl-CoA) (r), EC 2.3.1.16
   Acetyl-CoA + Octanoyl-CoA (n-C8:0CoA) ⇌ 3-Oxodecanoyl-CoA + CoA  (cytosol)
   Genes: BE38_RS09650 or BE38_RS02140

4. acetyl-CoA C-acyltransferase (decanoyl-CoA) (r), EC 2.3.1.16
   Acetyl-CoA + Decanoyl-CoA (n-C10:0CoA) ⇌ 3-Oxododecanoyl-CoA + CoA  (cytosol)
   Genes: BE38_RS09650 or BE38_RS02140

5. acetyl-CoA C-acyltransferase (dodecanoyl-CoA) (r), EC 2.3.1.16
   Acetyl-CoA + Dodecanoyl-CoA (n-C12:0CoA) ⇌ 3-Oxotetradecanoyl-CoA + CoA  (cytosol)
   Genes: BE38_RS09650 or BE38_RS02140

6. acetyl-CoA C-acyltransferase (tetradecanoyl-CoA) (r), EC 2.3.1.16
   Acetyl-CoA + Tetradecanoyl-CoA (n-C14:0CoA) ⇌ 3-oxopalmitoyl-CoA(4-) + CoA  (cytosol)
   Genes: BE38_RS09650 or BE38_RS02140

7. O-Acylcarnitine acylhydrolase
   H2O + O-Acylcarnitine ⇌ R total + L-Carnitine + H+  (cytosol)
   Genes: BE38_RS19460 or WP_000815433.1

8. crotonobetainyl-CoA: carnitine CoA transferase, EC 2.8.3.21
   L-Carnitine + crotonobetainyl-CoA ⇌ L-Carnitinyl-CoA + crotonobetaine  (cytosol)
   Genes: BE38_RS22960

9. Butyrobetainyl-CoA conversion to crotonobetainyl-CoA
   gamma-butyrobetainyl-CoA + NAD+ ⇌ crotonobetainyl-CoA + H+ + NADH  (cytosol)

10. Acylcoa Hydrolase, Cis, Cis-11, 14-Eicosadienoyl Coenzyme A
   cis,cis-11,14-eicosadienoyl-CoA + H2O → CoA + Cis,Cis-11,14-Eicosadienoic Acid + H+  (cytosol)
   Genes: BE38_RS21270 or BE38_RS10525

11. (13Z,16Z)-Docosadi-13,16-enoyl-CoA hydrolase
   (13Z,16Z)-Docosadi-13,16-enoyl-CoA + H2O ⇌ CoA + 13,16-Docosadienoic acid + 2 H+  (cytosol)
   Genes: BE38_RS10525 or BE38_RS21270

12. fatty-acyl-ACP hydrolase, EC 3.1.2.21
   H2O + Octanoyl-ACP (n-C8:0ACP) → acyl carrier protein + H+ + octanoate (n-C8:0)  (cytosol)
   Genes: BE38_RS21270 or BE38_RS10525

13. Acetyl Coenzyme A Acp Transacylase, EC 2.3.1.38
   acyl carrier protein + Acetyl-CoA ⇌ Acetyl-ACP + CoA  (cytosol)
   Genes: (BE38_RS17525 or BE38_RS16795) and BE38_RS16815

14. fatty-acyl-ACP hydrolase
   Decanoyl-ACP (n-C10:0ACP) + H2O ⇌ acyl carrier protein + caprate + H+  (cytosol)
   Genes: BE38_RS10525 or BE38_RS21270

15. Malonyl Coenzyme A-Acp Transacylase, EC 2.3.1.85
   acyl carrier protein + Malonyl-CoA ⇌ CoA + Malonyl-[acyl-carrier protein]  (cytosol)
   Genes: BE38_RS28325 or BE38_RS17520 or BE38_RS16810

16. (3S)-3-Hydroxyacyl-CoA:NAD+ oxidoreductase
   (S)-3-Hydroxyacyl-CoA + NAD+ ⇌ 3-Oxoacyl-CoA + H+ + NADH  (cytosol)
   Genes: BE38_RS02135 or BE38_RS09655

17. Palmitoyl Coenzyme A Hydrolase, EC 3.1.2.2
   clupanodonyl CoA + H2O → clupanodonic acid + CoA + H+  (cytosol)
   Genes: BE38_RS21270 or BE38_RS10525

18. Palmitoyl Coenzyme A Hydrolase, EC 3.1.2.2
   11Z,14Z,17Z-Eicosatrienoyl Coenzyme A + H2O → 11,14,17-Eicosatrienoic acid + CoA + H+  (cytosol)
   Genes: BE38_RS21270 or BE38_RS10525

19. Palmitoyl Coenzyme A Hydrolase, EC 3.1.2.2
   adrenyl coenzyme A + H2O → adrenic acid + CoA + H+  (cytosol)
   Genes: BE38_RS21270 or BE38_RS10525

20. Palmitoyl-CoA:retinol O-acyltransferase
   O2 + Palmitoyl-CoA (n-C16:0CoA) + All-trans-Retinol → Retinyl Palmitate + CoA + H2O  (cytosol)
   Genes: WP_000086716.1 or BE38_RS09870 or WP_000582946.1

21. (5-Glutamyl)-Peptide:Amino-Acid 5-Glutamyltransferase Arachidonic Acid Metabolism, EC 3.4.19.14
   H2O + leukotriene C4(2-) ⇌ L-glutamate + Leukotriene D4  (cytosol)
   Genes: WP_000568414.1

Subsystem: Fatty acid oxidation